# Cardiolipin Biosynthesis CL(14:1(11Z)/16:1(9Z)/18:0/22:0) (SMP0009333, PW010191)

Organism: Saccharomyces cerevisiae
Category: Metabolic

## Summary
The biosynthesis of cardiolipin (CL) begins in the endoplasmic reticulum. Glycerone phosphate interacts with an NADPH resulting in the release of NADP and glycerol 3-phosphate. Glycerol 3-phosphate reacts with glycerol-3-phosphate O-acyltransferase resulting in the release of 1-acyl-sn-glycerol 3-phosphate (lysophosphatidic acid or LysoPA). The resulting compound reacts with an acyl-CoA via lysophosphatidate acyltransferase, resulting in the release of a phosphatidic acid (PA or 1,2-diacyl-sn-glycerol 3-phosphate). Phosphatidic acid is transported to the mitochondrial outer membrane. Once in, it gets transported into the mitochondrial inner membrane. The phosphatidic acid reacts with cytidine triphosphate through a phosphatidate cytidyltransferase resulting in the release of a CDP-diacylglycerol (CDP-DG). The resulting compound reacts with a glycerol 3-phosphate through a CDP-diacylglycerol-glycerol-3-phosphate 3-phosphatidyltransferase resulting in the release of cytidine monophosphate and phosphatidylglycerophosphate (PGP). PGP reacts with phosphatidylglycerophosphatase GEP4 resulting in the release of phosphatidylglycerol (PG). PG reacts with a CDP-DG through a cardiolipin synthase resulting in the release of CL and cytidine monophosphate. Cardiolipin remodelling begins with the removal of an acyl chain to form 1-monolysocardiolipin (1-MLCL) via the lipase Cld1p. This is followed by the enzyme Taz1p transferring an acyl chain from a phospholipid (e.g. phosphatidylcholine) to reform cardiolipin.

## Steps
1. Hydrogen Ion + Glycerone phosphate + NADPH => NADP + Glycerol 3-phosphate
2. (2E)-Hexadecenoyl-CoA + Glycerol 3-phosphate => Coenzyme A + 1-palmitoylglycerol 3-phosphate; catalyst: Glycerol-3-phosphate O-acyltransferase (GPT2, SCT1)
3. Palmityl-CoA + 1-palmitoylglycerol 3-phosphate => Coenzyme A + PA(14:1(11Z)/16:1(9Z)); catalyst: oleoyl-CoA: lysophosphatidate acyltransferase (LOA1, ALE1, TGL4, SLC1, TGL5)
4. Transport: PA(14:1(11Z)/16:1(9Z)) [Mitochondrial Outer Membrane] => PA(14:1(11Z)/16:1(9Z)) [Inner Membrane]; transporter: Ups1/Mdm35p heterodimer (UPS1, MDM35)
5. Transport: PA(14:1(11Z)/16:1(9Z)) [Endoplasmic Reticulum] => PA(14:1(11Z)/16:1(9Z)) [Mitochondrial Outer Membrane]; transporter: ERMES COMPLEX (MMM1, MDM12, MDM10, MDM34)
6. Cytidine triphosphate + Hydrogen Ion + PA(14:1(11Z)/16:1(9Z)) => CDP-DG(14:1(11Z)/16:1(9Z)) + Pyrophosphate; catalyst: Phosphatidate cytidylyltransferase (CDS1, TAM41); EC 2.7.7.41
7. CDP-DG(14:1(11Z)/16:1(9Z)) + Glycerol 3-phosphate => Cytidine monophosphate + Hydrogen Ion + PGP(14:1(11Z)/16:1(9Z)); catalyst: CDP-diacylglycerol--glycerol-3-phosphate 3-phosphatidyltransferase (PGS1); EC 2.7.8.5
8. Water + PGP(14:1(11Z)/16:1(9Z)) => PG(14:1(11Z)/16:1(9Z)) + Phosphate; catalyst: Phosphatidylglycerophosphatase GEP4, mitochondrial (GEP4); EC 3.1.3.27
9. PG(14:1(11Z)/16:1(9Z)) + CDP-DG(18:0/22:0) => Cytidine monophosphate + Hydrogen Ion + CL(14:1(11Z)/16:1(9Z)/18:0/22:0); catalyst: Cardiolipin synthase (CMP-forming) (CRD1); EC 2.7.8.41
10. CL(14:1(11Z)/16:1(9Z)/18:0/22:0) => CL(14:1(11Z)/16:1(9Z)/18:0/22:0) (the change is not specified)
11. CL(14:1(11Z)/16:1(9Z)/18:0/22:0) => 1-MLCL(0:0/16:0/16:0/16:0); catalyst: lipase Cldp1 (CENPK1137D_3078)
12. 1-MLCL(0:0/16:0/16:0/16:0) => 2-MLCL(16:0/16:0/16:0/0:0)
13. 2-MLCL(16:0/16:0/16:0/0:0) => 2-MLCL(16:0/16:0/16:0/0:0) (the change is not specified)
14. 2-MLCL(16:0/16:0/16:0/0:0) => CL(14:1(11Z)/16:1(9Z)/18:0/22:0); catalyst: transacylase Taz1p (CENPK1137D_1833)

## Proteins
Glycerol-3-phosphate O-acyltransferase 2 (GPT2, P36148); Glycerol-3-phosphate O-acyltransferase 1 (SCT1, P32784); acyl-CoA:lyso-phospholipid acyltransferase (ALE1, Q08548); Probable 1-acyl-sn-glycerol-3-phosphate acyltransferase (SLC1, P33333); Lipase 4 (TGL4, P36165); Lysophosphatidic acid:oleoyl-CoA acyltransferase 1 (LOA1, Q06508); Lipase 5 (TGL5, Q12043); CDP-diacylglycerol--glycerol-3-phosphate 3-phosphatidyltransferase (PGS1, P25578); Phosphatidate cytidylyltransferase, mitochondrial (TAM41, P53230); Phosphatidylglycerophosphatase GEP4, mitochondrial (GEP4, P38812); Protein UPS1, mitochondrial (UPS1, Q05776); Mitochondrial distribution and morphology protein 34 (MDM34, P53083); Phosphatidate cytidylyltransferase (CDS1, P38221); Mitochondrial distribution and morphology protein 35 (MDM35, O60200); Maintenance of mitochondrial morphology protein 1 (MMM1, P41800); Mitochondrial distribution and morphology protein 10 (MDM10, P18409); Mitochondrial distribution and morphology protein 12 (MDM12, Q92328); Cardiolipin synthase (CMP-forming) (CRD1, Q07560); lipase Cldp1 (CENPK1137D_3078, N1P9W4); transacylase Taz1p (CENPK1137D_1833, N1NWI7)

## Metabolites
(2E)-Hexadecenoyl-CoA; 1-MLCL(0:0/16:0/16:0/16:0); 1-palmitoylglycerol 3-phosphate; 2-MLCL(16:0/16:0/16:0/0:0); CDP-DG(14:1(11Z)/16:1(9Z)); CDP-DG(18:0/22:0); CL(14:1(11Z)/16:1(9Z)/18:0/22:0); Coenzyme A; Cytidine monophosphate; Cytidine triphosphate; Glycerol 3-phosphate; Glycerone phosphate; Hydrogen Ion; NADP; NADPH; PA(14:1(11Z)/16:1(9Z)); PG(14:1(11Z)/16:1(9Z)); PGP(14:1(11Z)/16:1(9Z)); Palmityl-CoA; Phosphate; Pyrophosphate; Water